One subsystem of C_ramosum (behzadk/ParaGEM), a genome-scale metabolic model of an organism or community that the file does not name: 8 reactions.
The model file names no subsystems; reactions are grouped by the subsystem or pathway that their identifiers have in BiGG, VMH, KEGG or MetaCyc, so a group may be only a fragment of its pathway.

- 2400 UDPglucose + 2400 CDPglycerol + Diglucosyl 1 2 diacylglycerol -> 2400 CMP + 4800 H+ + 2400 UDP + Lipoteichoic acid n24 linked glucose substituted in the cytosol. Lipoteichoic acid synthesis  n24   linked  glucose substituted, no gene assigned.
- 2400 UDP-N-acetyl-D-glucosamine + 2400 CDPglycerol + Diglucosyl 1 2 diacylglycerol -> 2400 CMP + 4800 H+ + 2400 UDP + Lipoteichoic acid n24 linked N acetyl D glucosamine in the cytosol. Lipoteichoic acid synthesis  n24   linked  N acetylglucosamine substituted, no gene assigned.
- 2400 D-Alanine + 2400 ATP + 2400 H2O + 2400 CDPglycerol + Diglucosyl 1 2 diacylglycerol -> 2400 AMP + 2400 CMP + 4800 H+ + 2400 Diphosphate + Lipoteichoic acid n24 linked D alanine substituted in the cytosol. Lipoteichoic acid synthesis  n24   unliked  D alanine substituted, no gene assigned.
- 2400 CDPglycerol + Diglucosyl 1 2 diacylglycerol -> 2400 CMP + 2400 H+ + Lipoteichoic acid n24 linked unsubstituted in the cytosol. Lipoteichoic acid synthesis  n24   linked  unsubstituted, no gene assigned.
- Undecaprenyl-diphospho-N-acetylmuramoyl-(N-acetylglucosamine)-L-ala-D-glu-meso-2,6-diaminopimeloyl-D-ala-D-ala -> H+ + Undecaprenyl diphosphate + Peptidoglycan subunit of Bacillus subtilis in the cytosol. Peptidoglycan subunit synthesis, no gene assigned.
- UDP-N-acetyl-D-glucosamine + UDP-N-acetyl-D-mannosamine + 45 CDPglycerol -> 45 CMP + 46 H+ + UDP + UMP + Glycerol teichoic acid n45 unlinked unsubstituted in the cytosol. Glycerol teichoic acid  n45   unlinked  unsubstituted, no gene assigned.
- 45 D-Alanine + 45 ATP + 45 H2O + UDP-N-acetyl-D-glucosamine + UDP-N-acetyl-D-mannosamine + 45 CDPglycerol -> 45 AMP + 45 CMP + 91 H+ + 45 Diphosphate + UDP + UMP + Glycerol teichoic acid n45 unlinked D ala substituted in the cytosol. Glycerol teichoic acid  n45   unlinked  D ala substituted, no gene assigned.
- H2O + UDP-N-acetyl-D-glucosamine + UDP-N-acetyl-D-mannosamine + 45 UDPglucose + 45 CDPglycerol -> 45 CMP + 91 H+ + 46 UDP + UMP + Glycerol teichoic acid n45 unlinked glucose substituted in the cytosol. Glycerol teichoic acid  n45   unlinked  glucose substituted, no gene assigned.

Subsystem: Cell wall